Lactobacillus plantarum strain L. plantarum A6 (Tjmoutinho/Lactobacillus): Fatty acid biosynthesis
Organism: Lactiplantibacillus plantarum
18 reactions and 5 genes.
The model file names no subsystems; reactions are grouped by the subsystem or pathway that their identifiers have in BiGG, VMH, KEGG or MetaCyc, so a group may be only a fragment of its pathway.

1. Dodecanoyl-[acyl-carrier protein]:malonyl-CoA C-acyltransferase(decarboxylating, oxoacyl- and enoyl-reducing), EC 1.3.1.9, 2.3.1.86
   NADH + 2 H+ + (2E)-Dodecenoyl-[acp] => NAD + Dodecanoyl-ACP  (cytosol)
   Genes: 1590_._625_._peg_._1540

2. dodecanoyl-[acyl-carrier-protein]:malonyl-[acyl-carrier-protein] C-acyltransferase (decarboxylating), EC 2.3.1.179, 2.3.1.180, 2.3.1.41
   Dodecanoyl-ACP + Malonyl-acyl-carrierprotein- => CO2 + 3-oxotetradecanoyl-acp + ACP  (cytosol)
   Genes: (1590_._625_._peg_._1530 or 1590_._625_._peg_._635) and 1590_._625_._peg_._1534

3. [Acyl-carrier-protein] acetyltransferase
   CoA + H+ + hexadecanoyl-acp <=> Palmitoyl-CoA + ACP  (cytosol)
   Genes: 1590_._625_._peg_._1532

4. Malonyl-CoA:[acyl-carrier-protein] S-malonyltransferase, EC 2.3.1.39, 2.3.1.85, 2.3.1.86
   H+ + Malonyl-CoA + ACP <=> CoA + Malonyl-acyl-carrierprotein-  (cytosol)
   Genes: 1590_._625_._peg_._1532

5. butyryl-[acyl-carrier protein]:malonyl-[acyl-carrier-protein] C-acyltransferase (decarboxylating), EC 2.3.1.179, 2.3.1.180, 2.3.1.41
   Butyryl-ACP + Malonyl-acyl-carrierprotein- => CO2 + 3-Oxohexanoyl-[acp] + ACP  (cytosol)
   Genes: (1590_._625_._peg_._1530 or 1590_._625_._peg_._635) and 1590_._625_._peg_._1534

6. acetyl-CoA:[acyl-carrier-protein] S-acetyltransferase, EC 2.3.1.179, 2.3.1.180, 2.3.1.38
   Acetyl-CoA + ACP <=> CoA + Acetyl-ACP  (cytosol)
   Genes: (1590_._625_._peg_._1530 or 1590_._625_._peg_._635) and 1590_._625_._peg_._1534

7. Acyl-[acyl-carrier-protein]:malonyl-[acyl-carrier-protein] C-acyltransferase (decarboxylating), EC 2.3.1.179, 2.3.1.180, 2.3.1.41
   Malonyl-acyl-carrierprotein- + Acetyl-ACP => CO2 + Acetoacetyl-ACP + ACP  (cytosol)
   Genes: (1590_._625_._peg_._1530 or 1590_._625_._peg_._635) and 1590_._625_._peg_._1534

8. hexanoyl-[acyl-carrier protein]:malonyl-[acyl-carrier-protein] C-acyltransferase (decarboxylating), EC 2.3.1.179, 2.3.1.180, 2.3.1.41
   H+ + Hexanoyl-ACP + Malonyl-acyl-carrierprotein- => CO2 + 3-oxooctanoyl-acp + ACP  (cytosol)
   Genes: (1590_._625_._peg_._1530 or 1590_._625_._peg_._635) and 1590_._625_._peg_._1534

9. Decanoyl-[acyl-carrier protein]:malonyl-[acyl-carrier-protein] C-acyltransferase (decarboxylating), EC 2.3.1.179, 2.3.1.180, 2.3.1.41
   Decanoyl-ACP + Malonyl-acyl-carrierprotein- => CO2 + 3-oxododecanoyl-acp + ACP  (cytosol)
   Genes: (1590_._625_._peg_._1530 or 1590_._625_._peg_._635) and 1590_._625_._peg_._1534

10. Tetradecanoyl-[acyl-carrier protein]:malonyl-[acyl-carrier-protein] C-acyltransferase (decarboxylating), EC 2.3.1.179, 2.3.1.180, 2.3.1.41
   Myristoyl-ACP + Malonyl-acyl-carrierprotein- => CO2 + 3-oxohexadecanoyl-acp + ACP  (cytosol)
   Genes: (1590_._625_._peg_._1530 or 1590_._625_._peg_._635) and 1590_._625_._peg_._1534

11. Octanoyl-[acyl-carrier protein]:malonyl-[acyl-carrier-protein] C-acyltransferase (decarboxylating), EC 2.3.1.179, 2.3.1.180, 2.3.1.41
   Octanoyl-ACP + Malonyl-acyl-carrierprotein- => CO2 + 3-oxodecanoyl-acp + ACP  (cytosol)
   Genes: (1590_._625_._peg_._1530 or 1590_._625_._peg_._635) and 1590_._625_._peg_._1534

12. Decanoyl-[acyl-carrier protein]:malonyl-CoA C-acyltransferase(decarboxylating, oxoacyl- and enoyl-reducing), EC 1.3.1.9, 2.3.1.86
   NADH + 2 H+ + (2E)-Decenoyl-[acp] => NAD + Decanoyl-ACP  (cytosol)
   Genes: 1590_._625_._peg_._1540

13. Butyryl-[acyl-carrier protein]:malonyl-CoA C-acyltransferase(decarboxylating, oxoacyl- and enoyl-reducing), EC 1.3.1.9, 2.3.1.86
   NADH + 2 H+ + But-2-enoyl-[acyl-carrier protein] => NAD + Butyryl-ACP  (cytosol)
   Genes: 1590_._625_._peg_._1540

14. rxn07579, EC 1.3.1.-, 1.3.1.9
   NADH + H+ + (2E)-Octadecenoyl-[acp] <=> NAD + Stearoyl-[acyl-carrier protein]  (cytosol)
   Genes: 1590_._625_._peg_._1540

15. Octanoyl-[acyl-carrier protein]:malonyl-CoA C-acyltransferase(decarboxylating, oxoacyl- and enoyl-reducing), EC 1.3.1.9, 2.3.1.86
   NADH + H+ + (2E)-Octenoyl-[acp] => NAD + Octanoyl-ACP  (cytosol)
   Genes: 1590_._625_._peg_._1540

16. Hexadecanoyl-[acyl-carrier protein]:malonyl-CoA C-acyltransferase(decarboxylating, oxoacyl- and enoyl-reducing), EC 1.3.1.9, 2.3.1.86
   NADH + H+ + (2E)-Hexadecenoyl-[acp] => NAD + hexadecanoyl-acp  (cytosol)
   Genes: 1590_._625_._peg_._1540

17. Tetradecanoyl-[acyl-carrier protein]:malonyl-CoA C-acyltransferase(decarboxylating, oxoacyl- and enoyl-reducing), EC 1.3.1.9, 2.3.1.86
   NADH + 2 H+ + (2E)-Tetradecenoyl-[acp] => NAD + Myristoyl-ACP  (cytosol)
   Genes: 1590_._625_._peg_._1540

18. Hexanoyl-[acyl-carrier protein]:malonyl-CoA C-acyltransferase(decarboxylating, oxoacyl- and enoyl-reducing), EC 1.3.1.9, 2.3.1.86
   NADH + H+ + (2E)-Hexenoyl-[acp] => NAD + Hexanoyl-ACP  (cytosol)
   Genes: 1590_._625_._peg_._1540